modelPP_galactosidase (edkerk/pcSecYeastSpecies): Reactions with no subsystem (part 110 of 115)
Organism: Komagataella phaffii GS115
18090 reactions and 849 genes.

17839. r_PAS_chr1-1_0292_peptide_translation
   1918 H2O + 959 ATP + 959 GTP + 13 L-Tyrosyl-tRNA(Tyr) + 34 L-Alanyl-tRNA(Ala) + 28 L-Arginyl-tRNA(Arg) + 14 L-Asparaginyl-tRNA(Asn) + 5 L-Cysteinyl-tRNA(Cys) + 19 L-Glutaminyl-tRNA(Gln) + 23 Glycyl-tRNA(Gly) + 8 L-Histidyl-tRNA(His) + 34 L-Isoleucyl-tRNA(Ile) + 49 L-Leucyl-tRNA(Leu) + 44 L-Lysine-tRNA (Lys) + 13 L-Methionyl-tRNA (Met) + 15 L-Phenylalanyl-tRNA(Phe) + 26 L-Prolyl-tRNA(Pro) + 33 L-Seryl-tRNA(Ser) + 29 L-Threonyl-tRNA(Thr) + 31 L-Valyl-tRNA(Val) + 28 L-Aspartyl-tRNA(Asp) + 33 L-Glutamyl-tRNA(Glu) => 1918 H+ + 1918 Phosphate + 959 ADP + 959 GDP + 13 tRNA(Tyr) + 34 tRNA(Ala) + 28 tRNA(Arg) + 14 tRNA(Asn) + 5 tRNA(Cys) + 19 tRNA(Gln) + 23 tRNA(Gly) + 8 tRNA(His) + 34 tRNA(Ile) + 49 tRNA(Leu) + 44 tRNA(Lys) + 13 tRNA(Met) + 15 tRNA(Phe) + 26 tRNA(Pro) + 33 tRNA(Ser) + 29 tRNA(Thr) + 31 tRNA(Val) + 28 tRNA(Asp) + 33 tRNA (Glu) + PAS_chr1-1_0292_peptide  (cytoplasm)

17840. r_PAS_chr1-1_0302_peptide_translation
   486 H2O + 243 ATP + 243 GTP + 2 L-Tyrosyl-tRNA(Tyr) + 16 L-Alanyl-tRNA(Ala) + 15 L-Arginyl-tRNA(Arg) + 3 L-Asparaginyl-tRNA(Asn) + 7 L-Glutaminyl-tRNA(Gln) + 2 Glycyl-tRNA(Gly) + 2 L-Histidyl-tRNA(His) + 5 L-Isoleucyl-tRNA(Ile) + 13 L-Leucyl-tRNA(Leu) + 17 L-Lysine-tRNA (Lys) + 2 L-Methionyl-tRNA (Met) + L-Phenylalanyl-tRNA(Phe) + 3 L-Prolyl-tRNA(Pro) + 4 L-Seryl-tRNA(Ser) + 5 L-Threonyl-tRNA(Thr) + 9 L-Valyl-tRNA(Val) + 2 L-Aspartyl-tRNA(Asp) + 13 L-Glutamyl-tRNA(Glu) => 486 H+ + 486 Phosphate + 243 ADP + 243 GDP + 2 tRNA(Tyr) + 16 tRNA(Ala) + 15 tRNA(Arg) + 3 tRNA(Asn) + 7 tRNA(Gln) + 2 tRNA(Gly) + 2 tRNA(His) + 5 tRNA(Ile) + 13 tRNA(Leu) + 17 tRNA(Lys) + 2 tRNA(Met) + tRNA(Phe) + 3 tRNA(Pro) + 4 tRNA(Ser) + 5 tRNA(Thr) + 9 tRNA(Val) + 2 tRNA(Asp) + 13 tRNA (Glu) + PAS_chr1-1_0302_peptide  (cytoplasm)

17841. r_PAS_chr1-1_0331_peptide_translation
   1262 H2O + 631 ATP + 631 GTP + 7 L-Tyrosyl-tRNA(Tyr) + 15 L-Alanyl-tRNA(Ala) + 23 L-Arginyl-tRNA(Arg) + 15 L-Asparaginyl-tRNA(Asn) + 4 L-Cysteinyl-tRNA(Cys) + 14 L-Glutaminyl-tRNA(Gln) + 15 Glycyl-tRNA(Gly) + 6 L-Histidyl-tRNA(His) + 14 L-Isoleucyl-tRNA(Ile) + 27 L-Leucyl-tRNA(Leu) + 42 L-Lysine-tRNA (Lys) + 7 L-Methionyl-tRNA (Met) + 11 L-Phenylalanyl-tRNA(Phe) + 18 L-Prolyl-tRNA(Pro) + 11 L-Seryl-tRNA(Ser) + 12 L-Threonyl-tRNA(Thr) + 4 L-Tryptophanyl-tRNA(Trp) + 23 L-Valyl-tRNA(Val) + 21 L-Aspartyl-tRNA(Asp) + 26 L-Glutamyl-tRNA(Glu) => 1262 H+ + 1262 Phosphate + 631 ADP + 631 GDP + 7 tRNA(Tyr) + 15 tRNA(Ala) + 23 tRNA(Arg) + 15 tRNA(Asn) + 4 tRNA(Cys) + 14 tRNA(Gln) + 15 tRNA(Gly) + 6 tRNA(His) + 14 tRNA(Ile) + 27 tRNA(Leu) + 42 tRNA(Lys) + 7 tRNA(Met) + 11 tRNA(Phe) + 18 tRNA(Pro) + 11 tRNA(Ser) + 12 tRNA(Thr) + 4 tRNA(Trp) + 23 tRNA(Val) + 21 tRNA(Asp) + 26 tRNA (Glu) + PAS_chr1-1_0331_peptide  (cytoplasm)

17842. r_PAS_chr1-1_0335_peptide_translation
   1002 H2O + 501 ATP + 501 GTP + 4 L-Tyrosyl-tRNA(Tyr) + 16 L-Alanyl-tRNA(Ala) + 14 L-Arginyl-tRNA(Arg) + 6 L-Asparaginyl-tRNA(Asn) + 6 L-Cysteinyl-tRNA(Cys) + 9 L-Glutaminyl-tRNA(Gln) + 8 Glycyl-tRNA(Gly) + 7 L-Histidyl-tRNA(His) + 16 L-Isoleucyl-tRNA(Ile) + 26 L-Leucyl-tRNA(Leu) + 21 L-Lysine-tRNA (Lys) + 6 L-Methionyl-tRNA (Met) + 7 L-Phenylalanyl-tRNA(Phe) + 10 L-Prolyl-tRNA(Pro) + 24 L-Seryl-tRNA(Ser) + 16 L-Threonyl-tRNA(Thr) + L-Tryptophanyl-tRNA(Trp) + 21 L-Valyl-tRNA(Val) + 17 L-Aspartyl-tRNA(Asp) + 15 L-Glutamyl-tRNA(Glu) => 1002 H+ + 1002 Phosphate + 501 ADP + 501 GDP + 4 tRNA(Tyr) + 16 tRNA(Ala) + 14 tRNA(Arg) + 6 tRNA(Asn) + 6 tRNA(Cys) + 9 tRNA(Gln) + 8 tRNA(Gly) + 7 tRNA(His) + 16 tRNA(Ile) + 26 tRNA(Leu) + 21 tRNA(Lys) + 6 tRNA(Met) + 7 tRNA(Phe) + 10 tRNA(Pro) + 24 tRNA(Ser) + 16 tRNA(Thr) + tRNA(Trp) + 21 tRNA(Val) + 17 tRNA(Asp) + 15 tRNA (Glu) + PAS_chr1-1_0335_peptide  (cytoplasm)

17843. r_PAS_chr1-1_0337_peptide_translation
   342 H2O + 171 ATP + 171 GTP + 3 L-Tyrosyl-tRNA(Tyr) + 4 L-Alanyl-tRNA(Ala) + 11 L-Arginyl-tRNA(Arg) + 6 L-Asparaginyl-tRNA(Asn) + 4 L-Cysteinyl-tRNA(Cys) + 2 L-Glutaminyl-tRNA(Gln) + 8 Glycyl-tRNA(Gly) + 3 L-Histidyl-tRNA(His) + L-Isoleucyl-tRNA(Ile) + 3 L-Leucyl-tRNA(Leu) + 11 L-Lysine-tRNA (Lys) + 5 L-Methionyl-tRNA (Met) + 3 L-Phenylalanyl-tRNA(Phe) + 2 L-Prolyl-tRNA(Pro) + 9 L-Seryl-tRNA(Ser) + 8 L-Threonyl-tRNA(Thr) + L-Tryptophanyl-tRNA(Trp) + L-Glutamyl-tRNA(Glu) => 342 H+ + 342 Phosphate + 171 ADP + 171 GDP + 3 tRNA(Tyr) + 4 tRNA(Ala) + 11 tRNA(Arg) + 6 tRNA(Asn) + 4 tRNA(Cys) + 2 tRNA(Gln) + 8 tRNA(Gly) + 3 tRNA(His) + tRNA(Ile) + 3 tRNA(Leu) + 11 tRNA(Lys) + 5 tRNA(Met) + 3 tRNA(Phe) + 2 tRNA(Pro) + 9 tRNA(Ser) + 8 tRNA(Thr) + tRNA(Trp) + tRNA (Glu) + PAS_chr1-1_0337_peptide  (cytoplasm)

17844. r_PAS_chr1-1_0345_peptide_translation
   1194 H2O + 597 ATP + 597 GTP + 18 L-Tyrosyl-tRNA(Tyr) + 28 L-Alanyl-tRNA(Ala) + 21 L-Arginyl-tRNA(Arg) + 4 L-Asparaginyl-tRNA(Asn) + L-Cysteinyl-tRNA(Cys) + 12 L-Glutaminyl-tRNA(Gln) + 20 Glycyl-tRNA(Gly) + 8 L-Histidyl-tRNA(His) + 15 L-Isoleucyl-tRNA(Ile) + 23 L-Leucyl-tRNA(Leu) + 27 L-Lysine-tRNA (Lys) + 3 L-Methionyl-tRNA (Met) + 14 L-Phenylalanyl-tRNA(Phe) + 11 L-Prolyl-tRNA(Pro) + 12 L-Seryl-tRNA(Ser) + 18 L-Threonyl-tRNA(Thr) + 2 L-Tryptophanyl-tRNA(Trp) + 15 L-Valyl-tRNA(Val) + 17 L-Aspartyl-tRNA(Asp) + 29 L-Glutamyl-tRNA(Glu) => 1194 H+ + 1194 Phosphate + 597 ADP + 597 GDP + 18 tRNA(Tyr) + 28 tRNA(Ala) + 21 tRNA(Arg) + 4 tRNA(Asn) + tRNA(Cys) + 12 tRNA(Gln) + 20 tRNA(Gly) + 8 tRNA(His) + 15 tRNA(Ile) + 23 tRNA(Leu) + 27 tRNA(Lys) + 3 tRNA(Met) + 14 tRNA(Phe) + 11 tRNA(Pro) + 12 tRNA(Ser) + 18 tRNA(Thr) + 2 tRNA(Trp) + 15 tRNA(Val) + 17 tRNA(Asp) + 29 tRNA (Glu) + PAS_chr1-1_0345_peptide  (cytoplasm)

17845. r_PAS_chr1-1_0349_peptide_translation
   1230 H2O + 615 ATP + 615 GTP + 8 L-Tyrosyl-tRNA(Tyr) + 16 L-Alanyl-tRNA(Ala) + 13 L-Arginyl-tRNA(Arg) + 9 L-Asparaginyl-tRNA(Asn) + 5 L-Cysteinyl-tRNA(Cys) + 14 L-Glutaminyl-tRNA(Gln) + 12 Glycyl-tRNA(Gly) + 10 L-Histidyl-tRNA(His) + 22 L-Isoleucyl-tRNA(Ile) + 32 L-Leucyl-tRNA(Leu) + 36 L-Lysine-tRNA (Lys) + 7 L-Methionyl-tRNA (Met) + 17 L-Phenylalanyl-tRNA(Phe) + 12 L-Prolyl-tRNA(Pro) + 26 L-Seryl-tRNA(Ser) + 15 L-Threonyl-tRNA(Thr) + L-Tryptophanyl-tRNA(Trp) + 16 L-Valyl-tRNA(Val) + 17 L-Aspartyl-tRNA(Asp) + 19 L-Glutamyl-tRNA(Glu) => 1230 H+ + 1230 Phosphate + 615 ADP + 615 GDP + 8 tRNA(Tyr) + 16 tRNA(Ala) + 13 tRNA(Arg) + 9 tRNA(Asn) + 5 tRNA(Cys) + 14 tRNA(Gln) + 12 tRNA(Gly) + 10 tRNA(His) + 22 tRNA(Ile) + 32 tRNA(Leu) + 36 tRNA(Lys) + 7 tRNA(Met) + 17 tRNA(Phe) + 12 tRNA(Pro) + 26 tRNA(Ser) + 15 tRNA(Thr) + tRNA(Trp) + 16 tRNA(Val) + 17 tRNA(Asp) + 19 tRNA (Glu) + PAS_chr1-1_0349_peptide  (cytoplasm)

17846. r_PAS_chr1-1_0363_peptide_translation
   6674 H2O + 3337 ATP + 3337 GTP + 52 L-Tyrosyl-tRNA(Tyr) + 81 L-Alanyl-tRNA(Ala) + 75 L-Arginyl-tRNA(Arg) + 94 L-Asparaginyl-tRNA(Asn) + 20 L-Cysteinyl-tRNA(Cys) + 70 L-Glutaminyl-tRNA(Gln) + 81 Glycyl-tRNA(Gly) + 28 L-Histidyl-tRNA(His) + 103 L-Isoleucyl-tRNA(Ile) + 204 L-Leucyl-tRNA(Leu) + 87 L-Lysine-tRNA (Lys) + 29 L-Methionyl-tRNA (Met) + 74 L-Phenylalanyl-tRNA(Phe) + 59 L-Prolyl-tRNA(Pro) + 190 L-Seryl-tRNA(Ser) + 92 L-Threonyl-tRNA(Thr) + 10 L-Tryptophanyl-tRNA(Trp) + 87 L-Valyl-tRNA(Val) + 121 L-Aspartyl-tRNA(Asp) + 111 L-Glutamyl-tRNA(Glu) => 6674 H+ + 6674 Phosphate + 3337 ADP + 3337 GDP + 52 tRNA(Tyr) + 81 tRNA(Ala) + 75 tRNA(Arg) + 94 tRNA(Asn) + 20 tRNA(Cys) + 70 tRNA(Gln) + 81 tRNA(Gly) + 28 tRNA(His) + 103 tRNA(Ile) + 204 tRNA(Leu) + 87 tRNA(Lys) + 29 tRNA(Met) + 74 tRNA(Phe) + 59 tRNA(Pro) + 190 tRNA(Ser) + 92 tRNA(Thr) + 10 tRNA(Trp) + 87 tRNA(Val) + 121 tRNA(Asp) + 111 tRNA (Glu) + PAS_chr1-1_0363_peptide  (cytoplasm)

17847. r_PAS_chr1-1_0364_peptide_translation
   950 H2O + 475 ATP + 475 GTP + 10 L-Tyrosyl-tRNA(Tyr) + 9 L-Alanyl-tRNA(Ala) + 12 L-Arginyl-tRNA(Arg) + 9 L-Asparaginyl-tRNA(Asn) + 3 L-Cysteinyl-tRNA(Cys) + 9 L-Glutaminyl-tRNA(Gln) + 13 Glycyl-tRNA(Gly) + 2 L-Histidyl-tRNA(His) + 16 L-Isoleucyl-tRNA(Ile) + 19 L-Leucyl-tRNA(Leu) + 26 L-Lysine-tRNA (Lys) + 4 L-Methionyl-tRNA (Met) + 9 L-Phenylalanyl-tRNA(Phe) + 9 L-Prolyl-tRNA(Pro) + 15 L-Seryl-tRNA(Ser) + 14 L-Threonyl-tRNA(Thr) + 2 L-Tryptophanyl-tRNA(Trp) + 21 L-Valyl-tRNA(Val) + 16 L-Aspartyl-tRNA(Asp) + 19 L-Glutamyl-tRNA(Glu) => 950 H+ + 950 Phosphate + 475 ADP + 475 GDP + 10 tRNA(Tyr) + 9 tRNA(Ala) + 12 tRNA(Arg) + 9 tRNA(Asn) + 3 tRNA(Cys) + 9 tRNA(Gln) + 13 tRNA(Gly) + 2 tRNA(His) + 16 tRNA(Ile) + 19 tRNA(Leu) + 26 tRNA(Lys) + 4 tRNA(Met) + 9 tRNA(Phe) + 9 tRNA(Pro) + 15 tRNA(Ser) + 14 tRNA(Thr) + 2 tRNA(Trp) + 21 tRNA(Val) + 16 tRNA(Asp) + 19 tRNA (Glu) + PAS_chr1-1_0364_peptide  (cytoplasm)

17848. r_PAS_chr1-1_0377_peptide_translation
   2098 H2O + 1049 ATP + 1049 GTP + 14 L-Tyrosyl-tRNA(Tyr) + 20 L-Alanyl-tRNA(Ala) + 23 L-Arginyl-tRNA(Arg) + 28 L-Asparaginyl-tRNA(Asn) + 10 L-Cysteinyl-tRNA(Cys) + 20 L-Glutaminyl-tRNA(Gln) + 17 Glycyl-tRNA(Gly) + 17 L-Histidyl-tRNA(His) + 33 L-Isoleucyl-tRNA(Ile) + 44 L-Leucyl-tRNA(Leu) + 50 L-Lysine-tRNA (Lys) + 14 L-Methionyl-tRNA (Met) + 19 L-Phenylalanyl-tRNA(Phe) + 29 L-Prolyl-tRNA(Pro) + 51 L-Seryl-tRNA(Ser) + 34 L-Threonyl-tRNA(Thr) + 2 L-Tryptophanyl-tRNA(Trp) + 29 L-Valyl-tRNA(Val) + 38 L-Aspartyl-tRNA(Asp) + 32 L-Glutamyl-tRNA(Glu) => 2098 H+ + 2098 Phosphate + 1049 ADP + 1049 GDP + 14 tRNA(Tyr) + 20 tRNA(Ala) + 23 tRNA(Arg) + 28 tRNA(Asn) + 10 tRNA(Cys) + 20 tRNA(Gln) + 17 tRNA(Gly) + 17 tRNA(His) + 33 tRNA(Ile) + 44 tRNA(Leu) + 50 tRNA(Lys) + 14 tRNA(Met) + 19 tRNA(Phe) + 29 tRNA(Pro) + 51 tRNA(Ser) + 34 tRNA(Thr) + 2 tRNA(Trp) + 29 tRNA(Val) + 38 tRNA(Asp) + 32 tRNA (Glu) + PAS_chr1-1_0377_peptide  (cytoplasm)

17849. r_PAS_chr1-1_0382_peptide_translation
   770 H2O + 385 ATP + 385 GTP + 7 L-Tyrosyl-tRNA(Tyr) + 8 L-Alanyl-tRNA(Ala) + 12 L-Arginyl-tRNA(Arg) + 12 L-Asparaginyl-tRNA(Asn) + 2 L-Cysteinyl-tRNA(Cys) + 6 L-Glutaminyl-tRNA(Gln) + 12 Glycyl-tRNA(Gly) + 5 L-Histidyl-tRNA(His) + 17 L-Isoleucyl-tRNA(Ile) + 12 L-Leucyl-tRNA(Leu) + 18 L-Lysine-tRNA (Lys) + 4 L-Methionyl-tRNA (Met) + 6 L-Phenylalanyl-tRNA(Phe) + 3 L-Prolyl-tRNA(Pro) + 12 L-Seryl-tRNA(Ser) + 9 L-Threonyl-tRNA(Thr) + 23 L-Valyl-tRNA(Val) + 9 L-Aspartyl-tRNA(Asp) + 15 L-Glutamyl-tRNA(Glu) => 770 H+ + 770 Phosphate + 385 ADP + 385 GDP + 7 tRNA(Tyr) + 8 tRNA(Ala) + 12 tRNA(Arg) + 12 tRNA(Asn) + 2 tRNA(Cys) + 6 tRNA(Gln) + 12 tRNA(Gly) + 5 tRNA(His) + 17 tRNA(Ile) + 12 tRNA(Leu) + 18 tRNA(Lys) + 4 tRNA(Met) + 6 tRNA(Phe) + 3 tRNA(Pro) + 12 tRNA(Ser) + 9 tRNA(Thr) + 23 tRNA(Val) + 9 tRNA(Asp) + 15 tRNA (Glu) + PAS_chr1-1_0382_peptide  (cytoplasm)

17850. r_PAS_chr1-1_0414_peptide_translation
   854 H2O + 427 ATP + 427 GTP + 2 L-Tyrosyl-tRNA(Tyr) + 15 L-Alanyl-tRNA(Ala) + 20 L-Arginyl-tRNA(Arg) + 11 L-Asparaginyl-tRNA(Asn) + 10 L-Glutaminyl-tRNA(Gln) + 4 Glycyl-tRNA(Gly) + 4 L-Histidyl-tRNA(His) + 10 L-Isoleucyl-tRNA(Ile) + 16 L-Leucyl-tRNA(Leu) + 42 L-Lysine-tRNA (Lys) + 2 L-Methionyl-tRNA (Met) + 4 L-Phenylalanyl-tRNA(Phe) + 8 L-Prolyl-tRNA(Pro) + 13 L-Seryl-tRNA(Ser) + 8 L-Threonyl-tRNA(Thr) + 14 L-Valyl-tRNA(Val) + 10 L-Aspartyl-tRNA(Asp) + 20 L-Glutamyl-tRNA(Glu) => 854 H+ + 854 Phosphate + 427 ADP + 427 GDP + 2 tRNA(Tyr) + 15 tRNA(Ala) + 20 tRNA(Arg) + 11 tRNA(Asn) + 10 tRNA(Gln) + 4 tRNA(Gly) + 4 tRNA(His) + 10 tRNA(Ile) + 16 tRNA(Leu) + 42 tRNA(Lys) + 2 tRNA(Met) + 4 tRNA(Phe) + 8 tRNA(Pro) + 13 tRNA(Ser) + 8 tRNA(Thr) + 14 tRNA(Val) + 10 tRNA(Asp) + 20 tRNA (Glu) + PAS_chr1-1_0414_peptide  (cytoplasm)

17851. r_PAS_chr1-1_0439_peptide_translation
   806 H2O + 403 ATP + 403 GTP + 6 L-Tyrosyl-tRNA(Tyr) + 17 L-Alanyl-tRNA(Ala) + 22 L-Arginyl-tRNA(Arg) + 5 L-Asparaginyl-tRNA(Asn) + 2 L-Cysteinyl-tRNA(Cys) + 8 L-Glutaminyl-tRNA(Gln) + 18 Glycyl-tRNA(Gly) + 5 L-Histidyl-tRNA(His) + 8 L-Isoleucyl-tRNA(Ile) + 15 L-Leucyl-tRNA(Leu) + 18 L-Lysine-tRNA (Lys) + 2 L-Methionyl-tRNA (Met) + 7 L-Phenylalanyl-tRNA(Phe) + 5 L-Prolyl-tRNA(Pro) + 20 L-Seryl-tRNA(Ser) + 12 L-Threonyl-tRNA(Thr) + 2 L-Tryptophanyl-tRNA(Trp) + 8 L-Valyl-tRNA(Val) + 5 L-Aspartyl-tRNA(Asp) + 16 L-Glutamyl-tRNA(Glu) => 806 H+ + 806 Phosphate + 403 ADP + 403 GDP + 6 tRNA(Tyr) + 17 tRNA(Ala) + 22 tRNA(Arg) + 5 tRNA(Asn) + 2 tRNA(Cys) + 8 tRNA(Gln) + 18 tRNA(Gly) + 5 tRNA(His) + 8 tRNA(Ile) + 15 tRNA(Leu) + 18 tRNA(Lys) + 2 tRNA(Met) + 7 tRNA(Phe) + 5 tRNA(Pro) + 20 tRNA(Ser) + 12 tRNA(Thr) + 2 tRNA(Trp) + 8 tRNA(Val) + 5 tRNA(Asp) + 16 tRNA (Glu) + PAS_chr1-1_0439_peptide  (cytoplasm)

17852. r_PAS_chr1-1_0443_peptide_translation
   10230 H2O + 5115 ATP + 5115 GTP + 93 L-Tyrosyl-tRNA(Tyr) + 142 L-Alanyl-tRNA(Ala) + 121 L-Arginyl-tRNA(Arg) + 119 L-Asparaginyl-tRNA(Asn) + 41 L-Cysteinyl-tRNA(Cys) + 118 L-Glutaminyl-tRNA(Gln) + 65 Glycyl-tRNA(Gly) + 66 L-Histidyl-tRNA(His) + 171 L-Isoleucyl-tRNA(Ile) + 356 L-Leucyl-tRNA(Leu) + 165 L-Lysine-tRNA (Lys) + 52 L-Methionyl-tRNA (Met) + 125 L-Phenylalanyl-tRNA(Phe) + 71 L-Prolyl-tRNA(Pro) + 222 L-Seryl-tRNA(Ser) + 123 L-Threonyl-tRNA(Thr) + 20 L-Tryptophanyl-tRNA(Trp) + 163 L-Valyl-tRNA(Val) + 134 L-Aspartyl-tRNA(Asp) + 190 L-Glutamyl-tRNA(Glu) => 10230 H+ + 10230 Phosphate + 5115 ADP + 5115 GDP + 93 tRNA(Tyr) + 142 tRNA(Ala) + 121 tRNA(Arg) + 119 tRNA(Asn) + 41 tRNA(Cys) + 118 tRNA(Gln) + 65 tRNA(Gly) + 66 tRNA(His) + 171 tRNA(Ile) + 356 tRNA(Leu) + 165 tRNA(Lys) + 52 tRNA(Met) + 125 tRNA(Phe) + 71 tRNA(Pro) + 222 tRNA(Ser) + 123 tRNA(Thr) + 20 tRNA(Trp) + 163 tRNA(Val) + 134 tRNA(Asp) + 190 tRNA (Glu) + PAS_chr1-1_0443_peptide  (cytoplasm)

17853. r_PAS_chr1-1_0446_peptide_translation
   1578 H2O + 789 ATP + 789 GTP + 11 L-Tyrosyl-tRNA(Tyr) + 19 L-Alanyl-tRNA(Ala) + 13 L-Arginyl-tRNA(Arg) + 15 L-Asparaginyl-tRNA(Asn) + 6 L-Cysteinyl-tRNA(Cys) + 10 L-Glutaminyl-tRNA(Gln) + 19 Glycyl-tRNA(Gly) + 12 L-Histidyl-tRNA(His) + 26 L-Isoleucyl-tRNA(Ile) + 36 L-Leucyl-tRNA(Leu) + 34 L-Lysine-tRNA (Lys) + 6 L-Methionyl-tRNA (Met) + 16 L-Phenylalanyl-tRNA(Phe) + 8 L-Prolyl-tRNA(Pro) + 45 L-Seryl-tRNA(Ser) + 27 L-Threonyl-tRNA(Thr) + 6 L-Tryptophanyl-tRNA(Trp) + 33 L-Valyl-tRNA(Val) + 26 L-Aspartyl-tRNA(Asp) + 26 L-Glutamyl-tRNA(Glu) => 1578 H+ + 1578 Phosphate + 789 ADP + 789 GDP + 11 tRNA(Tyr) + 19 tRNA(Ala) + 13 tRNA(Arg) + 15 tRNA(Asn) + 6 tRNA(Cys) + 10 tRNA(Gln) + 19 tRNA(Gly) + 12 tRNA(His) + 26 tRNA(Ile) + 36 tRNA(Leu) + 34 tRNA(Lys) + 6 tRNA(Met) + 16 tRNA(Phe) + 8 tRNA(Pro) + 45 tRNA(Ser) + 27 tRNA(Thr) + 6 tRNA(Trp) + 33 tRNA(Val) + 26 tRNA(Asp) + 26 tRNA (Glu) + PAS_chr1-1_0446_peptide  (cytoplasm)

17854. r_PAS_chr1-3_0034_peptide_translation
   1362 H2O + 681 ATP + 681 GTP + 6 L-Tyrosyl-tRNA(Tyr) + 36 L-Alanyl-tRNA(Ala) + 26 L-Arginyl-tRNA(Arg) + 17 L-Asparaginyl-tRNA(Asn) + 2 L-Cysteinyl-tRNA(Cys) + 11 L-Glutaminyl-tRNA(Gln) + 26 Glycyl-tRNA(Gly) + 8 L-Histidyl-tRNA(His) + 22 L-Isoleucyl-tRNA(Ile) + 27 L-Leucyl-tRNA(Leu) + 28 L-Lysine-tRNA (Lys) + 5 L-Methionyl-tRNA (Met) + 8 L-Phenylalanyl-tRNA(Phe) + 16 L-Prolyl-tRNA(Pro) + 26 L-Seryl-tRNA(Ser) + 20 L-Threonyl-tRNA(Thr) + 4 L-Tryptophanyl-tRNA(Trp) + 29 L-Valyl-tRNA(Val) + 8 L-Aspartyl-tRNA(Asp) + 15 L-Glutamyl-tRNA(Glu) => 1362 H+ + 1362 Phosphate + 681 ADP + 681 GDP + 6 tRNA(Tyr) + 36 tRNA(Ala) + 26 tRNA(Arg) + 17 tRNA(Asn) + 2 tRNA(Cys) + 11 tRNA(Gln) + 26 tRNA(Gly) + 8 tRNA(His) + 22 tRNA(Ile) + 27 tRNA(Leu) + 28 tRNA(Lys) + 5 tRNA(Met) + 8 tRNA(Phe) + 16 tRNA(Pro) + 26 tRNA(Ser) + 20 tRNA(Thr) + 4 tRNA(Trp) + 29 tRNA(Val) + 8 tRNA(Asp) + 15 tRNA (Glu) + PAS_chr1-3_0034_peptide  (cytoplasm)

17855. r_PAS_chr1-3_0056_peptide_translation
   514 H2O + 257 ATP + 257 GTP + 2 L-Tyrosyl-tRNA(Tyr) + 5 L-Alanyl-tRNA(Ala) + 17 L-Arginyl-tRNA(Arg) + 5 L-Asparaginyl-tRNA(Asn) + 6 L-Glutaminyl-tRNA(Gln) + 5 Glycyl-tRNA(Gly) + L-Histidyl-tRNA(His) + 6 L-Isoleucyl-tRNA(Ile) + 9 L-Leucyl-tRNA(Leu) + 25 L-Lysine-tRNA (Lys) + 5 L-Methionyl-tRNA (Met) + 2 L-Prolyl-tRNA(Pro) + 9 L-Seryl-tRNA(Ser) + 4 L-Threonyl-tRNA(Thr) + 2 L-Tryptophanyl-tRNA(Trp) + 4 L-Valyl-tRNA(Val) + 5 L-Aspartyl-tRNA(Asp) + 16 L-Glutamyl-tRNA(Glu) => 514 H+ + 514 Phosphate + 257 ADP + 257 GDP + 2 tRNA(Tyr) + 5 tRNA(Ala) + 17 tRNA(Arg) + 5 tRNA(Asn) + 6 tRNA(Gln) + 5 tRNA(Gly) + tRNA(His) + 6 tRNA(Ile) + 9 tRNA(Leu) + 25 tRNA(Lys) + 5 tRNA(Met) + 2 tRNA(Pro) + 9 tRNA(Ser) + 4 tRNA(Thr) + 2 tRNA(Trp) + 4 tRNA(Val) + 5 tRNA(Asp) + 16 tRNA (Glu) + PAS_chr1-3_0056_peptide  (cytoplasm)

17856. r_PAS_chr1-3_0068_peptide_translation
   1254 H2O + 627 ATP + 627 GTP + 7 L-Tyrosyl-tRNA(Tyr) + 34 L-Alanyl-tRNA(Ala) + 12 L-Arginyl-tRNA(Arg) + 14 L-Asparaginyl-tRNA(Asn) + 8 L-Glutaminyl-tRNA(Gln) + 23 Glycyl-tRNA(Gly) + 4 L-Histidyl-tRNA(His) + 21 L-Isoleucyl-tRNA(Ile) + 24 L-Leucyl-tRNA(Leu) + 15 L-Lysine-tRNA (Lys) + 8 L-Methionyl-tRNA (Met) + 17 L-Phenylalanyl-tRNA(Phe) + 15 L-Prolyl-tRNA(Pro) + 21 L-Seryl-tRNA(Ser) + 17 L-Threonyl-tRNA(Thr) + 27 L-Valyl-tRNA(Val) + 19 L-Aspartyl-tRNA(Asp) + 27 L-Glutamyl-tRNA(Glu) => 1254 H+ + 1254 Phosphate + 627 ADP + 627 GDP + 7 tRNA(Tyr) + 34 tRNA(Ala) + 12 tRNA(Arg) + 14 tRNA(Asn) + 8 tRNA(Gln) + 23 tRNA(Gly) + 4 tRNA(His) + 21 tRNA(Ile) + 24 tRNA(Leu) + 15 tRNA(Lys) + 8 tRNA(Met) + 17 tRNA(Phe) + 15 tRNA(Pro) + 21 tRNA(Ser) + 17 tRNA(Thr) + 27 tRNA(Val) + 19 tRNA(Asp) + 27 tRNA (Glu) + PAS_chr1-3_0068_peptide  (cytoplasm)

17857. r_PAS_chr1-3_0101_peptide_translation
   986 H2O + 493 ATP + 493 GTP + 5 L-Tyrosyl-tRNA(Tyr) + 18 L-Alanyl-tRNA(Ala) + 13 L-Arginyl-tRNA(Arg) + 13 L-Asparaginyl-tRNA(Asn) + 4 L-Cysteinyl-tRNA(Cys) + 12 L-Glutaminyl-tRNA(Gln) + 20 Glycyl-tRNA(Gly) + 4 L-Histidyl-tRNA(His) + 15 L-Isoleucyl-tRNA(Ile) + 26 L-Leucyl-tRNA(Leu) + 2 L-Lysine-tRNA (Lys) + 4 L-Methionyl-tRNA (Met) + 6 L-Phenylalanyl-tRNA(Phe) + 8 L-Prolyl-tRNA(Pro) + 20 L-Seryl-tRNA(Ser) + 17 L-Threonyl-tRNA(Thr) + L-Tryptophanyl-tRNA(Trp) + 28 L-Valyl-tRNA(Val) + 12 L-Aspartyl-tRNA(Asp) + 18 L-Glutamyl-tRNA(Glu) => 986 H+ + 986 Phosphate + 493 ADP + 493 GDP + 5 tRNA(Tyr) + 18 tRNA(Ala) + 13 tRNA(Arg) + 13 tRNA(Asn) + 4 tRNA(Cys) + 12 tRNA(Gln) + 20 tRNA(Gly) + 4 tRNA(His) + 15 tRNA(Ile) + 26 tRNA(Leu) + 2 tRNA(Lys) + 4 tRNA(Met) + 6 tRNA(Phe) + 8 tRNA(Pro) + 20 tRNA(Ser) + 17 tRNA(Thr) + tRNA(Trp) + 28 tRNA(Val) + 12 tRNA(Asp) + 18 tRNA (Glu) + PAS_chr1-3_0101_peptide  (cytoplasm)

17858. r_PAS_chr1-3_0110_peptide_translation
   1926 H2O + 963 ATP + 963 GTP + 12 L-Tyrosyl-tRNA(Tyr) + 35 L-Alanyl-tRNA(Ala) + 20 L-Arginyl-tRNA(Arg) + 19 L-Asparaginyl-tRNA(Asn) + 7 L-Cysteinyl-tRNA(Cys) + 29 L-Glutaminyl-tRNA(Gln) + 30 Glycyl-tRNA(Gly) + 14 L-Histidyl-tRNA(His) + 25 L-Isoleucyl-tRNA(Ile) + 55 L-Leucyl-tRNA(Leu) + 22 L-Lysine-tRNA (Lys) + 4 L-Methionyl-tRNA (Met) + 15 L-Phenylalanyl-tRNA(Phe) + 19 L-Prolyl-tRNA(Pro) + 50 L-Seryl-tRNA(Ser) + 26 L-Threonyl-tRNA(Thr) + 4 L-Tryptophanyl-tRNA(Trp) + 36 L-Valyl-tRNA(Val) + 29 L-Aspartyl-tRNA(Asp) + 30 L-Glutamyl-tRNA(Glu) => 1926 H+ + 1926 Phosphate + 963 ADP + 963 GDP + 12 tRNA(Tyr) + 35 tRNA(Ala) + 20 tRNA(Arg) + 19 tRNA(Asn) + 7 tRNA(Cys) + 29 tRNA(Gln) + 30 tRNA(Gly) + 14 tRNA(His) + 25 tRNA(Ile) + 55 tRNA(Leu) + 22 tRNA(Lys) + 4 tRNA(Met) + 15 tRNA(Phe) + 19 tRNA(Pro) + 50 tRNA(Ser) + 26 tRNA(Thr) + 4 tRNA(Trp) + 36 tRNA(Val) + 29 tRNA(Asp) + 30 tRNA (Glu) + PAS_chr1-3_0110_peptide  (cytoplasm)

17859. r_PAS_chr1-3_0112_peptide_translation
   862 H2O + 431 ATP + 431 GTP + 14 L-Alanyl-tRNA(Ala) + 15 L-Arginyl-tRNA(Arg) + 8 L-Asparaginyl-tRNA(Asn) + 2 L-Cysteinyl-tRNA(Cys) + 6 L-Glutaminyl-tRNA(Gln) + 14 Glycyl-tRNA(Gly) + 4 L-Histidyl-tRNA(His) + 11 L-Isoleucyl-tRNA(Ile) + 16 L-Leucyl-tRNA(Leu) + 44 L-Lysine-tRNA (Lys) + 5 L-Methionyl-tRNA (Met) + 8 L-Phenylalanyl-tRNA(Phe) + 5 L-Prolyl-tRNA(Pro) + 8 L-Seryl-tRNA(Ser) + 10 L-Threonyl-tRNA(Thr) + 8 L-Valyl-tRNA(Val) + 13 L-Aspartyl-tRNA(Asp) + 24 L-Glutamyl-tRNA(Glu) => 862 H+ + 862 Phosphate + 431 ADP + 431 GDP + 14 tRNA(Ala) + 15 tRNA(Arg) + 8 tRNA(Asn) + 2 tRNA(Cys) + 6 tRNA(Gln) + 14 tRNA(Gly) + 4 tRNA(His) + 11 tRNA(Ile) + 16 tRNA(Leu) + 44 tRNA(Lys) + 5 tRNA(Met) + 8 tRNA(Phe) + 5 tRNA(Pro) + 8 tRNA(Ser) + 10 tRNA(Thr) + 8 tRNA(Val) + 13 tRNA(Asp) + 24 tRNA (Glu) + PAS_chr1-3_0112_peptide  (cytoplasm)

17860. r_PAS_chr1-3_0115_peptide_translation
   978 H2O + 489 ATP + 489 GTP + 7 L-Tyrosyl-tRNA(Tyr) + 27 L-Alanyl-tRNA(Ala) + 21 L-Arginyl-tRNA(Arg) + 4 L-Asparaginyl-tRNA(Asn) + L-Cysteinyl-tRNA(Cys) + 7 L-Glutaminyl-tRNA(Gln) + 17 Glycyl-tRNA(Gly) + 3 L-Histidyl-tRNA(His) + 13 L-Isoleucyl-tRNA(Ile) + 18 L-Leucyl-tRNA(Leu) + 18 L-Lysine-tRNA (Lys) + 6 L-Methionyl-tRNA (Met) + 9 L-Phenylalanyl-tRNA(Phe) + 10 L-Prolyl-tRNA(Pro) + 10 L-Seryl-tRNA(Ser) + 13 L-Threonyl-tRNA(Thr) + 27 L-Valyl-tRNA(Val) + 10 L-Aspartyl-tRNA(Asp) + 23 L-Glutamyl-tRNA(Glu) => 978 H+ + 978 Phosphate + 489 ADP + 489 GDP + 7 tRNA(Tyr) + 27 tRNA(Ala) + 21 tRNA(Arg) + 4 tRNA(Asn) + tRNA(Cys) + 7 tRNA(Gln) + 17 tRNA(Gly) + 3 tRNA(His) + 13 tRNA(Ile) + 18 tRNA(Leu) + 18 tRNA(Lys) + 6 tRNA(Met) + 9 tRNA(Phe) + 10 tRNA(Pro) + 10 tRNA(Ser) + 13 tRNA(Thr) + 27 tRNA(Val) + 10 tRNA(Asp) + 23 tRNA (Glu) + PAS_chr1-3_0115_peptide  (cytoplasm)

17861. r_PAS_chr1-3_0123_peptide_translation
   1162 H2O + 581 ATP + 581 GTP + 6 L-Tyrosyl-tRNA(Tyr) + 11 L-Alanyl-tRNA(Ala) + 24 L-Arginyl-tRNA(Arg) + 10 L-Asparaginyl-tRNA(Asn) + 19 L-Glutaminyl-tRNA(Gln) + 8 Glycyl-tRNA(Gly) + 4 L-Histidyl-tRNA(His) + 11 L-Isoleucyl-tRNA(Ile) + 24 L-Leucyl-tRNA(Leu) + 45 L-Lysine-tRNA (Lys) + 4 L-Methionyl-tRNA (Met) + 13 L-Phenylalanyl-tRNA(Phe) + 8 L-Prolyl-tRNA(Pro) + 31 L-Seryl-tRNA(Ser) + 9 L-Threonyl-tRNA(Thr) + 10 L-Valyl-tRNA(Val) + 25 L-Aspartyl-tRNA(Asp) + 28 L-Glutamyl-tRNA(Glu) => 1162 H+ + 1162 Phosphate + 581 ADP + 581 GDP + 6 tRNA(Tyr) + 11 tRNA(Ala) + 24 tRNA(Arg) + 10 tRNA(Asn) + 19 tRNA(Gln) + 8 tRNA(Gly) + 4 tRNA(His) + 11 tRNA(Ile) + 24 tRNA(Leu) + 45 tRNA(Lys) + 4 tRNA(Met) + 13 tRNA(Phe) + 8 tRNA(Pro) + 31 tRNA(Ser) + 9 tRNA(Thr) + 10 tRNA(Val) + 25 tRNA(Asp) + 28 tRNA (Glu) + PAS_chr1-3_0123_peptide  (cytoplasm)

17862. r_PAS_chr1-3_0151_peptide_translation
   4254 H2O + 2127 ATP + 2127 GTP + 37 L-Tyrosyl-tRNA(Tyr) + 43 L-Alanyl-tRNA(Ala) + 43 L-Arginyl-tRNA(Arg) + 65 L-Asparaginyl-tRNA(Asn) + 18 L-Cysteinyl-tRNA(Cys) + 34 L-Glutaminyl-tRNA(Gln) + 18 Glycyl-tRNA(Gly) + 15 L-Histidyl-tRNA(His) + 85 L-Isoleucyl-tRNA(Ile) + 149 L-Leucyl-tRNA(Leu) + 82 L-Lysine-tRNA (Lys) + 16 L-Methionyl-tRNA (Met) + 72 L-Phenylalanyl-tRNA(Phe) + 29 L-Prolyl-tRNA(Pro) + 107 L-Seryl-tRNA(Ser) + 48 L-Threonyl-tRNA(Thr) + 8 L-Tryptophanyl-tRNA(Trp) + 66 L-Valyl-tRNA(Val) + 62 L-Aspartyl-tRNA(Asp) + 66 L-Glutamyl-tRNA(Glu) => 4254 H+ + 4254 Phosphate + 2127 ADP + 2127 GDP + 37 tRNA(Tyr) + 43 tRNA(Ala) + 43 tRNA(Arg) + 65 tRNA(Asn) + 18 tRNA(Cys) + 34 tRNA(Gln) + 18 tRNA(Gly) + 15 tRNA(His) + 85 tRNA(Ile) + 149 tRNA(Leu) + 82 tRNA(Lys) + 16 tRNA(Met) + 72 tRNA(Phe) + 29 tRNA(Pro) + 107 tRNA(Ser) + 48 tRNA(Thr) + 8 tRNA(Trp) + 66 tRNA(Val) + 62 tRNA(Asp) + 66 tRNA (Glu) + PAS_chr1-3_0151_peptide  (cytoplasm)

17863. r_PAS_chr1-3_0188_peptide_translation
   1806 H2O + 903 ATP + 903 GTP + 8 L-Tyrosyl-tRNA(Tyr) + 30 L-Alanyl-tRNA(Ala) + 21 L-Arginyl-tRNA(Arg) + 24 L-Asparaginyl-tRNA(Asn) + 2 L-Cysteinyl-tRNA(Cys) + 14 L-Glutaminyl-tRNA(Gln) + 25 Glycyl-tRNA(Gly) + 13 L-Histidyl-tRNA(His) + 34 L-Isoleucyl-tRNA(Ile) + 38 L-Leucyl-tRNA(Leu) + 25 L-Lysine-tRNA (Lys) + 6 L-Methionyl-tRNA (Met) + 16 L-Phenylalanyl-tRNA(Phe) + 19 L-Prolyl-tRNA(Pro) + 59 L-Seryl-tRNA(Ser) + 24 L-Threonyl-tRNA(Thr) + 7 L-Tryptophanyl-tRNA(Trp) + 29 L-Valyl-tRNA(Val) + 30 L-Aspartyl-tRNA(Asp) + 27 L-Glutamyl-tRNA(Glu) => 1806 H+ + 1806 Phosphate + 903 ADP + 903 GDP + 8 tRNA(Tyr) + 30 tRNA(Ala) + 21 tRNA(Arg) + 24 tRNA(Asn) + 2 tRNA(Cys) + 14 tRNA(Gln) + 25 tRNA(Gly) + 13 tRNA(His) + 34 tRNA(Ile) + 38 tRNA(Leu) + 25 tRNA(Lys) + 6 tRNA(Met) + 16 tRNA(Phe) + 19 tRNA(Pro) + 59 tRNA(Ser) + 24 tRNA(Thr) + 7 tRNA(Trp) + 29 tRNA(Val) + 30 tRNA(Asp) + 27 tRNA (Glu) + PAS_chr1-3_0188_peptide  (cytoplasm)

17864. r_PAS_chr1-3_0193_peptide_translation
   1314 H2O + 657 ATP + 657 GTP + 12 L-Tyrosyl-tRNA(Tyr) + 22 L-Alanyl-tRNA(Ala) + 15 L-Arginyl-tRNA(Arg) + 16 L-Asparaginyl-tRNA(Asn) + 10 L-Cysteinyl-tRNA(Cys) + 14 L-Glutaminyl-tRNA(Gln) + 15 Glycyl-tRNA(Gly) + 8 L-Histidyl-tRNA(His) + 23 L-Isoleucyl-tRNA(Ile) + 24 L-Leucyl-tRNA(Leu) + 31 L-Lysine-tRNA (Lys) + 7 L-Methionyl-tRNA (Met) + 12 L-Phenylalanyl-tRNA(Phe) + 13 L-Prolyl-tRNA(Pro) + 26 L-Seryl-tRNA(Ser) + 11 L-Threonyl-tRNA(Thr) + 4 L-Tryptophanyl-tRNA(Trp) + 19 L-Valyl-tRNA(Val) + 24 L-Aspartyl-tRNA(Asp) + 22 L-Glutamyl-tRNA(Glu) => 1314 H+ + 1314 Phosphate + 657 ADP + 657 GDP + 12 tRNA(Tyr) + 22 tRNA(Ala) + 15 tRNA(Arg) + 16 tRNA(Asn) + 10 tRNA(Cys) + 14 tRNA(Gln) + 15 tRNA(Gly) + 8 tRNA(His) + 23 tRNA(Ile) + 24 tRNA(Leu) + 31 tRNA(Lys) + 7 tRNA(Met) + 12 tRNA(Phe) + 13 tRNA(Pro) + 26 tRNA(Ser) + 11 tRNA(Thr) + 4 tRNA(Trp) + 19 tRNA(Val) + 24 tRNA(Asp) + 22 tRNA (Glu) + PAS_chr1-3_0193_peptide  (cytoplasm)

17865. r_PAS_chr1-3_0228_peptide_translation
   1146 H2O + 573 ATP + 573 GTP + 22 L-Alanyl-tRNA(Ala) + 24 L-Arginyl-tRNA(Arg) + 13 L-Asparaginyl-tRNA(Asn) + L-Cysteinyl-tRNA(Cys) + 12 L-Glutaminyl-tRNA(Gln) + 18 Glycyl-tRNA(Gly) + 5 L-Histidyl-tRNA(His) + 11 L-Isoleucyl-tRNA(Ile) + 23 L-Leucyl-tRNA(Leu) + 49 L-Lysine-tRNA (Lys) + 5 L-Methionyl-tRNA (Met) + 7 L-Phenylalanyl-tRNA(Phe) + 5 L-Prolyl-tRNA(Pro) + 15 L-Seryl-tRNA(Ser) + 15 L-Threonyl-tRNA(Thr) + 5 L-Tryptophanyl-tRNA(Trp) + 12 L-Valyl-tRNA(Val) + 14 L-Aspartyl-tRNA(Asp) + 30 L-Glutamyl-tRNA(Glu) => 1146 H+ + 1146 Phosphate + 573 ADP + 573 GDP + 22 tRNA(Ala) + 24 tRNA(Arg) + 13 tRNA(Asn) + tRNA(Cys) + 12 tRNA(Gln) + 18 tRNA(Gly) + 5 tRNA(His) + 11 tRNA(Ile) + 23 tRNA(Leu) + 49 tRNA(Lys) + 5 tRNA(Met) + 7 tRNA(Phe) + 5 tRNA(Pro) + 15 tRNA(Ser) + 15 tRNA(Thr) + 5 tRNA(Trp) + 12 tRNA(Val) + 14 tRNA(Asp) + 30 tRNA (Glu) + PAS_chr1-3_0228_peptide  (cytoplasm)

17866. r_PAS_chr1-3_0258_peptide_translation
   1590 H2O + 795 ATP + 795 GTP + 4 L-Tyrosyl-tRNA(Tyr) + 21 L-Alanyl-tRNA(Ala) + 16 L-Arginyl-tRNA(Arg) + 25 L-Asparaginyl-tRNA(Asn) + 5 L-Cysteinyl-tRNA(Cys) + 29 L-Glutaminyl-tRNA(Gln) + 19 Glycyl-tRNA(Gly) + 6 L-Histidyl-tRNA(His) + 30 L-Isoleucyl-tRNA(Ile) + 47 L-Leucyl-tRNA(Leu) + 21 L-Lysine-tRNA (Lys) + 9 L-Methionyl-tRNA (Met) + 14 L-Phenylalanyl-tRNA(Phe) + 29 L-Prolyl-tRNA(Pro) + 27 L-Seryl-tRNA(Ser) + 13 L-Threonyl-tRNA(Thr) + 25 L-Valyl-tRNA(Val) + 26 L-Aspartyl-tRNA(Asp) + 31 L-Glutamyl-tRNA(Glu) => 1590 H+ + 1590 Phosphate + 795 ADP + 795 GDP + 4 tRNA(Tyr) + 21 tRNA(Ala) + 16 tRNA(Arg) + 25 tRNA(Asn) + 5 tRNA(Cys) + 29 tRNA(Gln) + 19 tRNA(Gly) + 6 tRNA(His) + 30 tRNA(Ile) + 47 tRNA(Leu) + 21 tRNA(Lys) + 9 tRNA(Met) + 14 tRNA(Phe) + 29 tRNA(Pro) + 27 tRNA(Ser) + 13 tRNA(Thr) + 25 tRNA(Val) + 26 tRNA(Asp) + 31 tRNA (Glu) + PAS_chr1-3_0258_peptide  (cytoplasm)

17867. r_PAS_chr1-3_0272_peptide_translation
   2462 H2O + 1231 ATP + 1231 GTP + 21 L-Tyrosyl-tRNA(Tyr) + 38 L-Alanyl-tRNA(Ala) + 37 L-Arginyl-tRNA(Arg) + 22 L-Asparaginyl-tRNA(Asn) + 3 L-Cysteinyl-tRNA(Cys) + 26 L-Glutaminyl-tRNA(Gln) + 29 Glycyl-tRNA(Gly) + 10 L-Histidyl-tRNA(His) + 37 L-Isoleucyl-tRNA(Ile) + 75 L-Leucyl-tRNA(Leu) + 51 L-Lysine-tRNA (Lys) + 14 L-Methionyl-tRNA (Met) + 21 L-Phenylalanyl-tRNA(Phe) + 21 L-Prolyl-tRNA(Pro) + 48 L-Seryl-tRNA(Ser) + 32 L-Threonyl-tRNA(Thr) + 6 L-Tryptophanyl-tRNA(Trp) + 40 L-Valyl-tRNA(Val) + 45 L-Aspartyl-tRNA(Asp) + 39 L-Glutamyl-tRNA(Glu) => 2462 H+ + 2462 Phosphate + 1231 ADP + 1231 GDP + 21 tRNA(Tyr) + 38 tRNA(Ala) + 37 tRNA(Arg) + 22 tRNA(Asn) + 3 tRNA(Cys) + 26 tRNA(Gln) + 29 tRNA(Gly) + 10 tRNA(His) + 37 tRNA(Ile) + 75 tRNA(Leu) + 51 tRNA(Lys) + 14 tRNA(Met) + 21 tRNA(Phe) + 21 tRNA(Pro) + 48 tRNA(Ser) + 32 tRNA(Thr) + 6 tRNA(Trp) + 40 tRNA(Val) + 45 tRNA(Asp) + 39 tRNA (Glu) + PAS_chr1-3_0272_peptide  (cytoplasm)

17868. r_PAS_chr1-3_0300_peptide_translation
   554 H2O + 277 ATP + 277 GTP + 2 L-Tyrosyl-tRNA(Tyr) + 14 L-Alanyl-tRNA(Ala) + 9 L-Arginyl-tRNA(Arg) + 8 L-Asparaginyl-tRNA(Asn) + 2 L-Cysteinyl-tRNA(Cys) + L-Glutaminyl-tRNA(Gln) + 17 Glycyl-tRNA(Gly) + 8 L-Isoleucyl-tRNA(Ile) + 9 L-Leucyl-tRNA(Leu) + 12 L-Lysine-tRNA (Lys) + 7 L-Methionyl-tRNA (Met) + 3 L-Phenylalanyl-tRNA(Phe) + 7 L-Prolyl-tRNA(Pro) + 10 L-Seryl-tRNA(Ser) + 3 L-Threonyl-tRNA(Thr) + 2 L-Tryptophanyl-tRNA(Trp) + 15 L-Valyl-tRNA(Val) + 5 L-Aspartyl-tRNA(Asp) + 4 L-Glutamyl-tRNA(Glu) => 554 H+ + 554 Phosphate + 277 ADP + 277 GDP + 2 tRNA(Tyr) + 14 tRNA(Ala) + 9 tRNA(Arg) + 8 tRNA(Asn) + 2 tRNA(Cys) + tRNA(Gln) + 17 tRNA(Gly) + 8 tRNA(Ile) + 9 tRNA(Leu) + 12 tRNA(Lys) + 7 tRNA(Met) + 3 tRNA(Phe) + 7 tRNA(Pro) + 10 tRNA(Ser) + 3 tRNA(Thr) + 2 tRNA(Trp) + 15 tRNA(Val) + 5 tRNA(Asp) + 4 tRNA (Glu) + PAS_chr1-3_0300_peptide  (cytoplasm)

17869. r_PAS_chr1-4_0063_peptide_translation
   1270 H2O + 635 ATP + 635 GTP + 5 L-Tyrosyl-tRNA(Tyr) + 23 L-Alanyl-tRNA(Ala) + 11 L-Arginyl-tRNA(Arg) + 10 L-Asparaginyl-tRNA(Asn) + 5 L-Cysteinyl-tRNA(Cys) + 5 L-Glutaminyl-tRNA(Gln) + 19 Glycyl-tRNA(Gly) + 9 L-Histidyl-tRNA(His) + 17 L-Isoleucyl-tRNA(Ile) + 31 L-Leucyl-tRNA(Leu) + 23 L-Lysine-tRNA (Lys) + 5 L-Methionyl-tRNA (Met) + 9 L-Phenylalanyl-tRNA(Phe) + 9 L-Prolyl-tRNA(Pro) + 39 L-Seryl-tRNA(Ser) + 22 L-Threonyl-tRNA(Thr) + 11 L-Tryptophanyl-tRNA(Trp) + 27 L-Valyl-tRNA(Val) + 24 L-Aspartyl-tRNA(Asp) + 13 L-Glutamyl-tRNA(Glu) => 1270 H+ + 1270 Phosphate + 635 ADP + 635 GDP + 5 tRNA(Tyr) + 23 tRNA(Ala) + 11 tRNA(Arg) + 10 tRNA(Asn) + 5 tRNA(Cys) + 5 tRNA(Gln) + 19 tRNA(Gly) + 9 tRNA(His) + 17 tRNA(Ile) + 31 tRNA(Leu) + 23 tRNA(Lys) + 5 tRNA(Met) + 9 tRNA(Phe) + 9 tRNA(Pro) + 39 tRNA(Ser) + 22 tRNA(Thr) + 11 tRNA(Trp) + 27 tRNA(Val) + 24 tRNA(Asp) + 13 tRNA (Glu) + PAS_chr1-4_0063_peptide  (cytoplasm)

17870. r_PAS_chr1-4_0117_peptide_translation
   790 H2O + 395 ATP + 395 GTP + 10 L-Tyrosyl-tRNA(Tyr) + 15 L-Alanyl-tRNA(Ala) + 9 L-Arginyl-tRNA(Arg) + 8 L-Asparaginyl-tRNA(Asn) + L-Cysteinyl-tRNA(Cys) + 5 L-Glutaminyl-tRNA(Gln) + 13 Glycyl-tRNA(Gly) + 6 L-Histidyl-tRNA(His) + 9 L-Isoleucyl-tRNA(Ile) + 22 L-Leucyl-tRNA(Leu) + 16 L-Lysine-tRNA (Lys) + 6 L-Methionyl-tRNA (Met) + 5 L-Phenylalanyl-tRNA(Phe) + 5 L-Prolyl-tRNA(Pro) + 12 L-Seryl-tRNA(Ser) + 13 L-Threonyl-tRNA(Thr) + 2 L-Tryptophanyl-tRNA(Trp) + 15 L-Valyl-tRNA(Val) + 18 L-Aspartyl-tRNA(Asp) + 7 L-Glutamyl-tRNA(Glu) => 790 H+ + 790 Phosphate + 395 ADP + 395 GDP + 10 tRNA(Tyr) + 15 tRNA(Ala) + 9 tRNA(Arg) + 8 tRNA(Asn) + tRNA(Cys) + 5 tRNA(Gln) + 13 tRNA(Gly) + 6 tRNA(His) + 9 tRNA(Ile) + 22 tRNA(Leu) + 16 tRNA(Lys) + 6 tRNA(Met) + 5 tRNA(Phe) + 5 tRNA(Pro) + 12 tRNA(Ser) + 13 tRNA(Thr) + 2 tRNA(Trp) + 15 tRNA(Val) + 18 tRNA(Asp) + 7 tRNA (Glu) + PAS_chr1-4_0117_peptide  (cytoplasm)

17871. r_PAS_chr1-4_0211_peptide_translation
   730 H2O + 365 ATP + 365 GTP + 10 L-Tyrosyl-tRNA(Tyr) + 13 L-Alanyl-tRNA(Ala) + 10 L-Arginyl-tRNA(Arg) + 10 L-Asparaginyl-tRNA(Asn) + L-Cysteinyl-tRNA(Cys) + 5 L-Glutaminyl-tRNA(Gln) + 13 Glycyl-tRNA(Gly) + 4 L-Histidyl-tRNA(His) + 9 L-Isoleucyl-tRNA(Ile) + 17 L-Leucyl-tRNA(Leu) + 13 L-Lysine-tRNA (Lys) + 6 L-Methionyl-tRNA (Met) + 9 L-Phenylalanyl-tRNA(Phe) + 7 L-Prolyl-tRNA(Pro) + 9 L-Seryl-tRNA(Ser) + 11 L-Threonyl-tRNA(Thr) + L-Tryptophanyl-tRNA(Trp) + 14 L-Valyl-tRNA(Val) + 7 L-Aspartyl-tRNA(Asp) + 13 L-Glutamyl-tRNA(Glu) => 730 H+ + 730 Phosphate + 365 ADP + 365 GDP + 10 tRNA(Tyr) + 13 tRNA(Ala) + 10 tRNA(Arg) + 10 tRNA(Asn) + tRNA(Cys) + 5 tRNA(Gln) + 13 tRNA(Gly) + 4 tRNA(His) + 9 tRNA(Ile) + 17 tRNA(Leu) + 13 tRNA(Lys) + 6 tRNA(Met) + 9 tRNA(Phe) + 7 tRNA(Pro) + 9 tRNA(Ser) + 11 tRNA(Thr) + tRNA(Trp) + 14 tRNA(Val) + 7 tRNA(Asp) + 13 tRNA (Glu) + PAS_chr1-4_0211_peptide  (cytoplasm)

17872. r_PAS_chr1-4_0235_peptide_translation
   274 H2O + 137 ATP + 137 GTP + 2 L-Alanyl-tRNA(Ala) + 10 L-Arginyl-tRNA(Arg) + 2 L-Asparaginyl-tRNA(Asn) + L-Cysteinyl-tRNA(Cys) + L-Glutaminyl-tRNA(Gln) + 5 Glycyl-tRNA(Gly) + 3 L-Isoleucyl-tRNA(Ile) + 6 L-Leucyl-tRNA(Leu) + 4 L-Lysine-tRNA (Lys) + 3 L-Methionyl-tRNA (Met) + L-Phenylalanyl-tRNA(Phe) + 2 L-Prolyl-tRNA(Pro) + 4 L-Seryl-tRNA(Ser) + 6 L-Threonyl-tRNA(Thr) + 9 L-Valyl-tRNA(Val) + 4 L-Aspartyl-tRNA(Asp) + 5 L-Glutamyl-tRNA(Glu) => 274 H+ + 274 Phosphate + 137 ADP + 137 GDP + 2 tRNA(Ala) + 10 tRNA(Arg) + 2 tRNA(Asn) + tRNA(Cys) + tRNA(Gln) + 5 tRNA(Gly) + 3 tRNA(Ile) + 6 tRNA(Leu) + 4 tRNA(Lys) + 3 tRNA(Met) + tRNA(Phe) + 2 tRNA(Pro) + 4 tRNA(Ser) + 6 tRNA(Thr) + 9 tRNA(Val) + 4 tRNA(Asp) + 5 tRNA (Glu) + PAS_chr1-4_0235_peptide  (cytoplasm)

17873. r_PAS_chr1-4_0239_peptide_translation
   502 H2O + 251 ATP + 251 GTP + L-Tyrosyl-tRNA(Tyr) + 6 L-Alanyl-tRNA(Ala) + 10 L-Arginyl-tRNA(Arg) + 5 L-Asparaginyl-tRNA(Asn) + 4 L-Cysteinyl-tRNA(Cys) + 7 L-Glutaminyl-tRNA(Gln) + 9 Glycyl-tRNA(Gly) + 3 L-Histidyl-tRNA(His) + 10 L-Isoleucyl-tRNA(Ile) + 6 L-Leucyl-tRNA(Leu) + 15 L-Lysine-tRNA (Lys) + 2 L-Methionyl-tRNA (Met) + 7 L-Phenylalanyl-tRNA(Phe) + 5 L-Prolyl-tRNA(Pro) + 8 L-Seryl-tRNA(Ser) + 8 L-Threonyl-tRNA(Thr) + 8 L-Valyl-tRNA(Val) + 3 L-Aspartyl-tRNA(Asp) + 8 L-Glutamyl-tRNA(Glu) => 502 H+ + 502 Phosphate + 251 ADP + 251 GDP + tRNA(Tyr) + 6 tRNA(Ala) + 10 tRNA(Arg) + 5 tRNA(Asn) + 4 tRNA(Cys) + 7 tRNA(Gln) + 9 tRNA(Gly) + 3 tRNA(His) + 10 tRNA(Ile) + 6 tRNA(Leu) + 15 tRNA(Lys) + 2 tRNA(Met) + 7 tRNA(Phe) + 5 tRNA(Pro) + 8 tRNA(Ser) + 8 tRNA(Thr) + 8 tRNA(Val) + 3 tRNA(Asp) + 8 tRNA (Glu) + PAS_chr1-4_0239_peptide  (cytoplasm)

17874. r_PAS_chr1-4_0262_peptide_translation
   1342 H2O + 671 ATP + 671 GTP + 19 L-Tyrosyl-tRNA(Tyr) + 19 L-Alanyl-tRNA(Ala) + 20 L-Arginyl-tRNA(Arg) + 20 L-Asparaginyl-tRNA(Asn) + 2 L-Cysteinyl-tRNA(Cys) + 14 L-Glutaminyl-tRNA(Gln) + 17 Glycyl-tRNA(Gly) + 11 L-Histidyl-tRNA(His) + 24 L-Isoleucyl-tRNA(Ile) + 35 L-Leucyl-tRNA(Leu) + 25 L-Lysine-tRNA (Lys) + 9 L-Methionyl-tRNA (Met) + 11 L-Phenylalanyl-tRNA(Phe) + 13 L-Prolyl-tRNA(Pro) + 19 L-Seryl-tRNA(Ser) + 6 L-Threonyl-tRNA(Thr) + 5 L-Tryptophanyl-tRNA(Trp) + 23 L-Valyl-tRNA(Val) + 24 L-Aspartyl-tRNA(Asp) + 19 L-Glutamyl-tRNA(Glu) => 1342 H+ + 1342 Phosphate + 671 ADP + 671 GDP + 19 tRNA(Tyr) + 19 tRNA(Ala) + 20 tRNA(Arg) + 20 tRNA(Asn) + 2 tRNA(Cys) + 14 tRNA(Gln) + 17 tRNA(Gly) + 11 tRNA(His) + 24 tRNA(Ile) + 35 tRNA(Leu) + 25 tRNA(Lys) + 9 tRNA(Met) + 11 tRNA(Phe) + 13 tRNA(Pro) + 19 tRNA(Ser) + 6 tRNA(Thr) + 5 tRNA(Trp) + 23 tRNA(Val) + 24 tRNA(Asp) + 19 tRNA (Glu) + PAS_chr1-4_0262_peptide  (cytoplasm)

17875. r_PAS_chr1-4_0275_peptide_translation
   434 H2O + 217 ATP + 217 GTP + 5 L-Tyrosyl-tRNA(Tyr) + 5 L-Alanyl-tRNA(Ala) + 8 L-Arginyl-tRNA(Arg) + 6 L-Asparaginyl-tRNA(Asn) + 2 L-Glutaminyl-tRNA(Gln) + 10 Glycyl-tRNA(Gly) + 3 L-Histidyl-tRNA(His) + 8 L-Isoleucyl-tRNA(Ile) + 4 L-Leucyl-tRNA(Leu) + 11 L-Lysine-tRNA (Lys) + 4 L-Methionyl-tRNA (Met) + 4 L-Phenylalanyl-tRNA(Phe) + 3 L-Prolyl-tRNA(Pro) + 9 L-Seryl-tRNA(Ser) + 6 L-Threonyl-tRNA(Thr) + L-Tryptophanyl-tRNA(Trp) + 12 L-Valyl-tRNA(Val) + L-Aspartyl-tRNA(Asp) + 6 L-Glutamyl-tRNA(Glu) => 434 H+ + 434 Phosphate + 217 ADP + 217 GDP + 5 tRNA(Tyr) + 5 tRNA(Ala) + 8 tRNA(Arg) + 6 tRNA(Asn) + 2 tRNA(Gln) + 10 tRNA(Gly) + 3 tRNA(His) + 8 tRNA(Ile) + 4 tRNA(Leu) + 11 tRNA(Lys) + 4 tRNA(Met) + 4 tRNA(Phe) + 3 tRNA(Pro) + 9 tRNA(Ser) + 6 tRNA(Thr) + tRNA(Trp) + 12 tRNA(Val) + tRNA(Asp) + 6 tRNA (Glu) + PAS_chr1-4_0275_peptide  (cytoplasm)

17876. r_PAS_chr1-4_0276_peptide_translation
   2058 H2O + 1029 ATP + 1029 GTP + 10 L-Tyrosyl-tRNA(Tyr) + 27 L-Alanyl-tRNA(Ala) + 25 L-Arginyl-tRNA(Arg) + 14 L-Asparaginyl-tRNA(Asn) + 9 L-Cysteinyl-tRNA(Cys) + 11 L-Glutaminyl-tRNA(Gln) + 41 Glycyl-tRNA(Gly) + 17 L-Histidyl-tRNA(His) + 27 L-Isoleucyl-tRNA(Ile) + 36 L-Leucyl-tRNA(Leu) + 38 L-Lysine-tRNA (Lys) + 12 L-Methionyl-tRNA (Met) + 13 L-Phenylalanyl-tRNA(Phe) + 26 L-Prolyl-tRNA(Pro) + 56 L-Seryl-tRNA(Ser) + 38 L-Threonyl-tRNA(Thr) + 16 L-Tryptophanyl-tRNA(Trp) + 46 L-Valyl-tRNA(Val) + 38 L-Aspartyl-tRNA(Asp) + 14 L-Glutamyl-tRNA(Glu) => 2058 H+ + 2058 Phosphate + 1029 ADP + 1029 GDP + 10 tRNA(Tyr) + 27 tRNA(Ala) + 25 tRNA(Arg) + 14 tRNA(Asn) + 9 tRNA(Cys) + 11 tRNA(Gln) + 41 tRNA(Gly) + 17 tRNA(His) + 27 tRNA(Ile) + 36 tRNA(Leu) + 38 tRNA(Lys) + 12 tRNA(Met) + 13 tRNA(Phe) + 26 tRNA(Pro) + 56 tRNA(Ser) + 38 tRNA(Thr) + 16 tRNA(Trp) + 46 tRNA(Val) + 38 tRNA(Asp) + 14 tRNA (Glu) + PAS_chr1-4_0276_peptide  (cytoplasm)

17877. r_PAS_chr1-4_0277_peptide_translation
   1530 H2O + 765 ATP + 765 GTP + 18 L-Tyrosyl-tRNA(Tyr) + 16 L-Alanyl-tRNA(Ala) + 20 L-Arginyl-tRNA(Arg) + 20 L-Asparaginyl-tRNA(Asn) + 6 L-Cysteinyl-tRNA(Cys) + 15 L-Glutaminyl-tRNA(Gln) + 16 Glycyl-tRNA(Gly) + 3 L-Histidyl-tRNA(His) + 28 L-Isoleucyl-tRNA(Ile) + 36 L-Leucyl-tRNA(Leu) + 39 L-Lysine-tRNA (Lys) + 8 L-Methionyl-tRNA (Met) + 16 L-Phenylalanyl-tRNA(Phe) + 16 L-Prolyl-tRNA(Pro) + 27 L-Seryl-tRNA(Ser) + 16 L-Threonyl-tRNA(Thr) + 7 L-Tryptophanyl-tRNA(Trp) + 19 L-Valyl-tRNA(Val) + 28 L-Aspartyl-tRNA(Asp) + 28 L-Glutamyl-tRNA(Glu) => 1530 H+ + 1530 Phosphate + 765 ADP + 765 GDP + 18 tRNA(Tyr) + 16 tRNA(Ala) + 20 tRNA(Arg) + 20 tRNA(Asn) + 6 tRNA(Cys) + 15 tRNA(Gln) + 16 tRNA(Gly) + 3 tRNA(His) + 28 tRNA(Ile) + 36 tRNA(Leu) + 39 tRNA(Lys) + 8 tRNA(Met) + 16 tRNA(Phe) + 16 tRNA(Pro) + 27 tRNA(Ser) + 16 tRNA(Thr) + 7 tRNA(Trp) + 19 tRNA(Val) + 28 tRNA(Asp) + 28 tRNA (Glu) + PAS_chr1-4_0277_peptide  (cytoplasm)

17878. r_PAS_chr1-4_0285_peptide_translation
   6470 H2O + 3235 ATP + 3235 GTP + 69 L-Tyrosyl-tRNA(Tyr) + 50 L-Alanyl-tRNA(Ala) + 47 L-Arginyl-tRNA(Arg) + 89 L-Asparaginyl-tRNA(Asn) + 10 L-Cysteinyl-tRNA(Cys) + 53 L-Glutaminyl-tRNA(Gln) + 45 Glycyl-tRNA(Gly) + 34 L-Histidyl-tRNA(His) + 115 L-Isoleucyl-tRNA(Ile) + 242 L-Leucyl-tRNA(Leu) + 119 L-Lysine-tRNA (Lys) + 20 L-Methionyl-tRNA (Met) + 101 L-Phenylalanyl-tRNA(Phe) + 60 L-Prolyl-tRNA(Pro) + 153 L-Seryl-tRNA(Ser) + 99 L-Threonyl-tRNA(Thr) + 23 L-Tryptophanyl-tRNA(Trp) + 92 L-Valyl-tRNA(Val) + 88 L-Aspartyl-tRNA(Asp) + 108 L-Glutamyl-tRNA(Glu) => 6470 H+ + 6470 Phosphate + 3235 ADP + 3235 GDP + 69 tRNA(Tyr) + 50 tRNA(Ala) + 47 tRNA(Arg) + 89 tRNA(Asn) + 10 tRNA(Cys) + 53 tRNA(Gln) + 45 tRNA(Gly) + 34 tRNA(His) + 115 tRNA(Ile) + 242 tRNA(Leu) + 119 tRNA(Lys) + 20 tRNA(Met) + 101 tRNA(Phe) + 60 tRNA(Pro) + 153 tRNA(Ser) + 99 tRNA(Thr) + 23 tRNA(Trp) + 92 tRNA(Val) + 88 tRNA(Asp) + 108 tRNA (Glu) + PAS_chr1-4_0285_peptide  (cytoplasm)